Path2Models BMID000000140420: Glycerophospholipid metabolism
Organism: Hirschia baltica (strain ATCC 49814 / DSM 5838 / IFAM 1418)
15 reactions and 17 genes.
The model assigns no subsystems; reactions are grouped by the KEGG pathway of their KEGG reaction, so a group may be only a fragment of its pathway. Arrows are two-way because the pipeline did not curate directions.

1. 1-Acyl-sn-glycero-3-phosphoethanolamine aldehydohydrolase, EC 3.1.1.5
   H2O + 1-acyl-sn-glycero-3-phosphoethanolamine <=> H(+) + sn-glycero-3-phosphoethanolamine zwitterion + fatty acid anion  (intracellular)
   Genes: Hbal_2990

2. L-2-Lysophosphatidylethanolamine aldehydohydrolase, EC 3.1.1.5
   H2O + 2-acyl-sn-glycero-3-phosphoethanolamine <=> sn-glycero-3-phosphoethanolamine zwitterion + fatty acid anion  (intracellular)
   Genes: Hbal_2990

3. R02744, EC 3.1.1.5
   H2O + 2-acylglycerophosphocholine <=> H(+) + L-alpha-glycerophosphocholine + fatty acid anion  (intracellular)
   Genes: Hbal_2990 or MetaCyc_GHMV_2046_MONOMER

4. 1-Acyl-sn-glycero-3-phosphocholine acylhydrolase, EC 3.1.1.4, 3.1.1.5
   H2O + 1-acylglycerophosphocholine <=> L-alpha-glycerophosphocholine + fatty acid anion  (intracellular)
   Genes: Hbal_2990

5. sn-Glycero-3-phosphocholine glycerophosphohydrolase, EC 3.1.4.2, 3.1.4.46
   H2O + L-alpha-glycerophosphocholine <=> H(+) + sn-glycerol 3-phosphate(2-) + choline  (intracellular)
   Genes: Hbal_0959 or Hbal_1197 or Hbal_1778

6. acyl-CoA:sn-glycerol-3-phosphate 1-O-acyltransferase, EC 2.3.1.15
   CoA + 1-acyl-sn-glycerol 3-phosphate <=> acyl-CoA + sn-glycerol 3-phosphate(2-)  (intracellular)
   Genes: Hbal_1384 or Hbal_1986

7. acyl-CoA:1-acyl-sn-glycerol-3-phosphate 2-O-acyltransferase, EC 2.3.1.51
   a 1,2-diacylglycerol-3-phosphate + CoA <=> 1-acyl-sn-glycerol 3-phosphate + acyl-CoA  (intracellular)
   Genes: Hbal_0230

8. sn-Glycero-3-phosphoethanolamine glycerophosphohydrolase, EC 3.1.4.2, 3.1.4.46
   H2O + sn-glycero-3-phosphoethanolamine zwitterion <=> H(+) + ethanolamine + sn-glycerol 3-phosphate(2-)  (intracellular)
   Genes: Hbal_0959 or Hbal_1197 or Hbal_1778

9. sn-Glycerol-3-phosphate:NAD+ 2-oxidoreductase, EC 1.1.1.261, 1.1.1.8, 1.1.1.94
   H(+) + NADH(2-) + glycerone phosphate <=> sn-glycerol 3-phosphate(2-) + NAD(+)  (intracellular)
   Genes: Hbal_0075 or MetaCyc_GHMV_2866_MONOMER

10. sn-Glycerol-3-phosphate:NADP+ 2-oxidoreductase, EC 1.1.1.261, 1.1.1.94
   H(+) + NADPH + glycerone phosphate <=> NADP(+) + sn-glycerol 3-phosphate(2-)  (intracellular)
   Genes: Hbal_0075 or MetaCyc_GHMV_2866_MONOMER or MetaCyc_GHMV_76_MONOMER

11. sn-Glycerol-3-phosphate:(acceptor) 2-oxidoreductase, EC 1.1.5.3, 1.1.99.5
   H(+) + sn-glycerol 3-phosphate(2-) + FAD <=> H(+) + FADH2 + glycerone phosphate  (intracellular)
   Genes: Hbal_2821

12. CDP-diacylglycerol:sn-glycerol-3-phosphate 3-phosphatidyltransferase, EC 2.7.8.5
   H(+) + CMP + 3-(3-sn-phosphatidyl)-sn-glycerol 1-phosphate <=> a CDP-diacylglycerol + sn-glycerol 3-phosphate(2-)  (intracellular)
   Genes: Hbal_2193

13. CTP:phosphatidate cytidyltransferase, EC 2.7.7.41
   H(+) + diphosphate(3-) + a CDP-diacylglycerol <=> H(+) + a 1,2-diacylglycerol-3-phosphate + CTP(3-)  (intracellular)
   Genes: Hbal_1712 or MetaCyc_GHMV_1734_MONOMER

14. ATP:1,2-diacylglycerol 3-phosphotransferase, EC 2.7.1.107
   H(+) + a 1,2-diacylglycerol-3-phosphate + ADP <=> ATP + 1,2-diacyl-sn-glycerol  (intracellular)
   Genes: MetaCyc_GHMV_2069_MONOMER

15. 2-Acyl-sn-glycero-3-phosphoethanolamine O-acyltransferase, EC 2.3.1.40
   2-acyl-sn-glycero-3-phosphoethanolamine + acyl-[acyl-carrier protein] <=> sn-glycero-3-phosphoethanolamine zwitterion + holo-[acyl-carrier protein]  (intracellular)
   Genes: Hbal_1669

Genes: Hbal_0230, Hbal_1384, Hbal_1986, Hbal_0959, Hbal_1197, Hbal_1778, Hbal_0075, MetaCyc_GHMV_2866_MONOMER, MetaCyc_GHMV_76_MONOMER, Hbal_2821, Hbal_2990, Hbal_1712, MetaCyc_GHMV_1734_MONOMER, MetaCyc_GHMV_2046_MONOMER, Hbal_1669, Hbal_2193, MetaCyc_GHMV_2069_MONOMER